One subsystem of Lactobacillus kefiranofaciens subsp. kefirgranum DSM 10550 = JCM 8572 (Tjmoutinho/Lactobacillus), a genome-scale metabolic model of Lactobacillus kefiranofaciens subsp. kefirgranum DSM 10550 = JCM 8572: 9 reactions and 15 genes.
The model file names no subsystems; reactions are grouped by the subsystem or pathway that their identifiers have in BiGG, VMH, KEGG or MetaCyc, so a group may be only a fragment of its pathway.

reaction | equation | compartment | EC | gene rule | PMID
ATP:(R)-mevalonate 5-phosphotransferase | ATP + Mevalonic acid ⇌ ADP + H+ + 5-phosphomevalonate | cytosol | 2.7.1.36 | 1423828_._3_._peg_._1664 or 1423828_._3_._peg_._1202 | -
ATP:(R)-5-phosphomevalonate phosphotransferase | ATP + H+ + 5-phosphomevalonate ⇌ ADP + 5-diphosphomevalonate | cytosol | 2.7.4.2 | 1423828_._3_._peg_._1661 | -
ATP:(R)-5-diphosphomevalonate carboxy-lyase (adding ATP; isopentenyl-diphosphate-forming) | ATP + 5-diphosphomevalonate → ADP + Phosphate + CO2 + Isopentenyldiphosphate | cytosol | 4.1.1.33 | 1423828_._3_._peg_._1662 or 1423828_._3_._peg_._1663 | -
Isopentenyl-diphosphate delta3-delta2-isomerase | Isopentenyldiphosphate ⇌ DMAPP | cytosol | 5.3.3.2 | 1423828_._3_._peg_._1659 or 1423828_._3_._peg_._1660 | -
Dimethylallyl-diphosphate:isopentenyl-diphosphate | Isopentenyldiphosphate + DMAPP → PPi + H+ + Geranyldiphosphate | cytosol | 2.5.1.1 | 1423828_._3_._peg_._1368 or 1423828_._3_._peg_._1369 | -
Geranyl-diphosphate:isopentenyl-diphosphate geranyltrans-transferase | Isopentenyldiphosphate + Geranyldiphosphate → PPi + H+ + Farnesyldiphosphate | cytosol | 2.5.1.10 | (1423828_._3_._peg_._1368 or 1423828_._3_._peg_._1369) or (1423828_._3_._peg_._1368 or 1423828_._3_._peg_._1369) | -
Undecaprenyl diphosphate synthase | 8 Isopentenyldiphosphate + Farnesyldiphosphate ⇌ 8 PPi + 8 H+ + Bactoprenyl diphosphate | cytosol | 2.5.1.31 | 1423828_._3_._peg_._543 or 1423828_._3_._peg_._544 or 1423828_._3_._peg_._545 or 1423828_._3_._peg_._546 or 1423828_._3_._peg_._547 | -
(2E,6E)-farnesyl-diphosphate:isopentenyl-diphosphate farnesyltranstransferase (adding 3 isopentenyl units) | 3 Isopentenyldiphosphate + Farnesyldiphosphate → 3 PPi + 3 H+ + all-trans-Hexaprenyl diphosphate | cytosol | 2.5.1.83 | - | -
(R)-Mevalonate:NAD+ oxidoreductase (CoA-acetylating) | 2 NAD + CoA + Mevalonic acid ⇌ 2 NADH + 2 H+ + HMG-CoA | cytosol | 1.1.1.88 | 1423828_._3_._peg_._860 | -

Subsystem: Terpenoid backbone biosynthesis